Organism: Bos taurus
Category: Metabolite Pathway / Metabolic
Propagated by homology from SMP0017101

Summary
A triglyceride (TG, triacylglycerol, TAG, or triacylglyceride) is an ester derived from glycerol and three fatty acids. Triglycerides are the main constituents of body fat in humans and other animals, as well as vegetable fat. They are also present in the blood to enable the bidirectional transference of adipose fat and blood glucose from the liver, and are a major component of human skin oils. (Wikipedia) De novo biosynthesis of triglycerides is also known as the phosphatidic acid pathway, and it is mainly associated with the liver and adipose tissue. All membrane-localized enzymes are coloured dark green in the image. First, dihydroxyacetone phosphate (or glycerone phosphate) from glycolysis is used by the cytosolic enzyme glycerol-3-phosphate dehydrogenase [NAD(+)] to synthesize sn-glycerol 3-phosphate. Second, the mitochondrial outer membrane enzyme glycerol-3-phosphate acyltransferase esterifies an acyl-group to the sn-1 position of sn-glycerol 3-phosphate to form 1-acyl-sn-glycerol 3-phosphate (lysophosphatidic acid or LPA). The next three steps are localized to the endoplasmic reticulum membrane. The enzyme 1-acyl-sn-glycerol-3-phosphate acyltransferase converts LPA into phosphatidic acid (1,2-diacyl-sn-glycerol 3-phosphate) by esterifying an acyl-group to the sn-2 position of the glycerol backbone. Next, magnesium-dependent phosphatidate phosphatase catalyzes the conversion of phosphatidic acid into diacylglycerol. Last, the enzyme diacylglycerol O-acyltransferase synthesizes triacylglycerol from diacylglycerol and a fatty acyl-CoA.

Reactions among these elements
1. Dihydroxyacetone phosphate + NADH => Glycerol 3-phosphate + NAD; enzyme: Glycerol-3-phosphate dehydrogenase [NAD(+)], cytoplasmic (GPD1)
2. Pentadecanoyl-CoA + Glycerol 3-phosphate => Coenzyme A + LysoPA(15:0/0:0); enzyme: Glycerol-3-phosphate acyltransferase (GNPAT), glycerol-3-phosphate acyltransferase
3. LysoPA(15:0/0:0) + Myristoleoyl-CoA => Coenzyme A + PA(15:0/14:1(9Z)); enzyme: 1-Acyl-sn-glycerol-3-phosphate acyltransferase
4. PA(15:0/14:1(9Z)) + Water => DG(15:0/14:1(9Z)/0:0) + Phosphate; enzyme: Phosphatidate phosphatase
5. DG(15:0/14:1(9Z)/0:0) + Pentadecanoyl-CoA => TG(15:0/14:1(9Z)/15:0) + Coenzyme A; enzyme: Diacylglycerol O-acyltransferase

Proteins
Glycerol-3-phosphate dehydrogenase [NAD(+)], cytoplasmic (GPD1, Q5EA88)

Metabolites
Coenzyme A; DG(15:0/14:1(9Z)/0:0); Dihydroxyacetone phosphate; Glycerol 3-phosphate; Hydrogen Ion; LysoPA(15:0/0:0); Myristoleoyl-CoA; NAD; NADH; PA(15:0/14:1(9Z)); Pentadecanoyl-CoA; Phosphate; TG(15:0/14:1(9Z)/15:0); Water

References
PMID 16305752, PMID 16276094, PMID 11860120, PMID 19393038, PMID 11827942, PMID 12077321

Pathway: De Novo Triacylglycerol Biosynthesis TG(15:0/14:1(9Z)/15:0) (SMP0151502)